Polyketide sugar unit biosynthesis - Serratia sp. JSRIV001
KEGG pathway serv00523
Organism: Serratia sp. JSRIV001 (Prokaryotes > Bacteria > Enterobacteria > Serratia)
Projected from a reference pathway through KEGG orthologs, so not all of it need apply to this organism.
Only part of this genome's gene assignments is listed here.
Class: Metabolism > Metabolism of terpenoids and polyketides

Reactions
- dTDP-glucose => dTDP-4-oxo-6-deoxy-D-glucose. dTDP-glucose <=> dTDP-4-oxo-6-deoxy-D-glucose + H2O (R06513, EC 4.2.1.46). Catalysed by dTDP-glucose 4,6-dehydratase: rffG (KGP17_00815), rffG (KGP17_09015), rffG (KGP17_09040).
